Cardiolipin Biosynthesis CL(a-13:0/a-15:0/i-18:0/24:0) (SMP0543697)

Organism: Bos taurus
Category: Metabolite Pathway / Metabolic
Propagated by homology from SMP0360752

Description:
Cardiolipin (CL) is an important component of the inner mitochondrial membrane where it constitutes about 20% of the total lipid composition. It is essential for the optimal function of numerous enzymes that are involved in mitochondrial energy metabolism (Wikipedia). Cardiolipin biosynthesis occurs mainly in the mitochondria, but there also exists an alternative synthesis route for CDP-diacylglycerol that takes place in the endoplasmic reticulum. This second route may supplement this pathway. All membrane-localized enzymes are coloured dark green in the image. First, dihydroxyacetone phosphate (or glycerone phosphate) from glycolysis is used by the cytosolic enzyme glycerol-3-phosphate dehydrogenase [NAD(+)] to synthesize sn-glycerol 3-phosphate. Second, the mitochondrial outer membrane enzyme glycerol-3-phosphate acyltransferase esterifies an acyl-group to the sn-1 position of sn-glycerol 3-phosphate to form 1-acyl-sn-glycerol 3-phosphate (lysophosphatidic acid or LPA). Third, the enzyme 1-acyl-sn-glycerol-3-phosphate acyltransferase converts LPA into phosphatidic acid (PA or 1,2-diacyl-sn-glycerol 3-phosphate) by esterifying an acyl-group to the sn-2 position of the glycerol backbone. PA is then transferred to the inner mitochondrial membrane to continue cardiolipin synthesis. Fourth, magnesium-dependent phosphatidate cytidylyltransferase catalyzes the conversion of PA into CDP-diacylglycerol. Fifth, CDP-diacylglycerol--glycerol-3-phosphate 3-phosphatidyltransferase synthesizes phosphatidylglycerophosphate (PGP). Sixth, phosphatidylglycerophosphatase and protein-tyrosine phosphatase dephosphorylates PGP to form phosphatidylglycerol (PG). Last, cardiolipin synthase catalyzes the synthesis of cardiolipin by transferring a phosphatidyl group from a second CDP-diacylglycerol to PG. It requires a divalent metal cation cofactor.

Reactions among these elements:
1. Dihydroxyacetone phosphate + NADH => Glycerol 3-phosphate + NAD; enzyme: Glycerol-3-phosphate dehydrogenase [NAD(+)], cytoplasmic (GPD1)
2. Anteisotridecanoyl-CoA + Glycerol 3-phosphate => Coenzyme A + LysoPA(a-13:0/0:0); enzyme: Glycerol-3-phosphate acyltransferase
3. LysoPA(a-13:0/0:0) + Anteisopentadecanoyl-CoA => PA(a-13:0/a-15:0) + Coenzyme A; enzyme: 1-Acyl-sn-glycerol-3-phosphate acyltransferase epsilon
4. Cytidine triphosphate + PA(a-13:0/a-15:0) => Pyrophosphate + CDP-DG(a-13:0/a-15:0); enzyme: Phosphatidate cytidylyltransferase 2
5. CDP-DG(a-13:0/a-15:0) + Glycerol 3-phosphate => PGP(a-13:0/a-15:0) + Cytidine monophosphate; enzyme: CDP-diacylglycerol--glycerol-3-phosphate 3-phosphatidyltransferase, mitochondrial

Proteins:
Glycerol-3-phosphate dehydrogenase [NAD(+)], cytoplasmic (GPD1, Q5EA88); Glycerol-3-phosphate dehydrogenase [NAD(+)], cytoplasmic (GPD1, Q2HJE6); Phosphatidate cytidylyltransferase 2 (CDS2, A0JNC1); CDP-diacylglycerol--glycerol-3-phosphate 3-phosphatidyltransferase, mitochondrial (PGS1, Q2KJ28); Glycerol-3-phosphate acyltransferase; 1-Acyl-sn-glycerol-3-phosphate acyltransferase epsilon; Phosphatidylglycerophosphatase and protein-tyrosine phosphatase 1; Cardiolipin synthase

Genes in the diagram:
GPAM, AGPAT4, PTPMT1, CRLS1

Metabolites:
Anteisopentadecanoyl-CoA; Anteisotridecanoyl-CoA; CDP-DG(a-13:0/a-15:0); Coenzyme A; Cytidine monophosphate; Cytidine triphosphate; Dihydroxyacetone phosphate; Glycerol 3-phosphate; Hydrogen Ion; LysoPA(a-13:0/0:0); NAD; NADH; PA(a-13:0/a-15:0); PG(16:0/16:0); PGP(a-13:0/a-15:0); Phosphate; Pyrophosphate; Water

References:
PMID 16305752, PMID 16276094, PMID 19393038